Tetrahydromonapterin Biosynthesis (SMP0471505)

Organism: Bilophila wadsworthia 3_1_6
Category: Metabolite Pathway / Metabolic
Propagated by homology from SMP0002057

Description
This pathway demonstrates the biosynthesis of tetrahydromonapterin in E.coli. However, it is still unclear about biological role of tetrahydromonapterin. GTP cyclohydrolase 1 generates formic acid and 7,8-dihydroneopterin 3'-triphosphate with cofactor GTP and water. 7,8-dihydroneopterin 3'-triphosphate is converted to dihydromonapterin-triphosphate by d-erythro-7,8-dihydroneopterin triphosphate epimerase (folX). Later, dihydromonapterin-triphosphate is hydroxylated to dihydromethysticin, and eventually form tetrahydromonapterin via dihydromonapterin reductase (folM) with cofactor NADPH.